Glycerol and Glycerol-3-phosphate Uptake and Utilization in Lactococcus lactis subsp. lactis Il1403
Subsystem of Lactococcus lactis subsp. lactis Il1403 SEED model (ModelSEED/ProjectNotebooks), a genome-scale metabolic model of Lactococcus lactis subsp. lactis Il1403. It holds 7 reactions and 7 genes.

1. ATP:glycerol 3-phosphotransferase, EC 2.7.1.30
   ATP + Glycerol <-> ADP + Glycerol-3-phosphate  (cytosol)
   Genes: peg.1281

2. sn-Glycerol-3-phosphate:(acceptor) 2-oxidoreductase, EC 1.1.99.5
   FAD + Glycerol-3-phosphate <-> Glycerone-phosphate + FADH2  (cytosol)
   Genes: peg.1280

3. sn-Glycerol-3-phosphate:NADP+ 2-oxidoreductase, EC 1.1.1.94
   NADP + Glycerol-3-phosphate <-> NADPH + H+ + Glycerone-phosphate  (cytosol)
   Genes: peg.1373

4. sn-Glycerol-3-phosphate:NAD+ 2-oxidoreductase, EC 1.1.1.8
   NAD + Glycerol-3-phosphate <-> NADH + H+ + Glycerone-phosphate  (cytosol)
   Genes: peg.1373

5. sn-Glycero-3-phosphoethanolamine glycerophosphohydrolase, EC 3.1.4.2
   H2O + Glycerophosphoethanolamine <-> Glycerol-3-phosphate + Aminoethanol  (cytosol)
   Genes: (peg.2051) or (peg.225) or (peg.69)

6. sn-Glycero-3-phosphocholine glycerophosphohydrolase, EC 3.1.4.2
   H2O + Glycerophosphocholine <-> Glycerol-3-phosphate + Choline  (cytosol)
   Genes: (peg.2051) or (peg.225) or (peg.69)

7. Glycerol:NAD+ oxidoreductase, EC 1.1.1.6
   NAD + Glycerol <-> NADH + H+ + Glycerone  (cytosol)
   Genes: peg.1598

Genes: peg.1280, peg.1281, peg.2051, peg.225, peg.69, peg.1598, peg.1373